Reactions with no subsystem in an organism or community that the file does not name (part 2 of 5)
Subsystem of Flavobacterium johnsonia johnsoniae UW101 SEED model (ModelSEED/ProjectNotebooks), a genome-scale metabolic model of an organism or community that the file does not name. It holds 523 reactions and 371 genes.

reaction | equation | compartment | EC | gene rule | PMID
(continued) and peg.2704 and peg.2901 and peg.2962 and peg.3451 and peg.3460 and peg.3742 and peg.3746 and peg.4491 and peg.4492 and peg.5) or (peg.1784 and peg.1845 and peg.2244 and peg.2462 and peg.2464 and peg.2573 and peg.2704 and peg.2901 and peg.2962 and peg.3451 and peg.3460 and peg.3742 and peg.3746 and peg.5 and peg.980) or (peg.1784 and peg.1845 and peg.2244 and peg.2462 and peg.2464 and peg.2573 and peg.2704 and peg.2901 and peg.3451 and peg.3460 and peg.3545 and peg.3746 and peg.4491 and peg.4492 and peg.5 and peg.864) or (peg.1784 and peg.1845 and peg.2244 and peg.2462 and peg.2464 and peg.2573 and peg.2704 and peg.2901 and peg.3451 and peg.3460 and peg.3545 and peg.3746 and peg.5 and peg.864 and peg.980) or (peg.1784 and peg.1845 and peg.2244 and peg.2462 and peg.2464 and peg.2573 and peg.2704 and peg.2901 and peg.3451 and peg.3460 and peg.3742 and peg.3746 and peg.4491 and peg.4492 and peg.5 and peg.864) or (peg.1784 and peg.1845 and peg.2244 and peg.2462 and peg.2464 and peg.2573 and peg.2704 and peg.2901 and peg.3451 and peg.3460 and peg.3742 and peg.3746 and peg.5 and peg.864 and peg.980) or (peg.1845 and peg.2244 and peg.2462 and peg.2464 and peg.2573 and peg.2658 and peg.2704 and peg.2901 and peg.2907 and peg.2962 and peg.3451 and peg.3460 and peg.3545 and peg.4491 and peg.4492 and peg.5) or (peg.1845 and peg.2244 and peg.2462 and peg.2464 and peg.2573 and peg.2658 and peg.2704 and peg.2901 and peg.2907 and peg.2962 and peg.3451 and peg.3460 and peg.3545 and peg.5 and peg.980) or (peg.1845 and peg.2244 and peg.2462 and peg.2464 and peg.2573 and peg.2658 and peg.2704 and peg.2901 and peg.2907 and peg.2962 and peg.3451 and peg.3460 and peg.3742 and peg.4491 and peg.4492 and peg.5) or (peg.1845 and peg.2244 and peg.2462 and peg.2464 and peg.2573 and peg.2658 and peg.2704 and peg.2901 and peg.2907 and peg.2962 and peg.3451 and peg.3460 and peg.3742 and peg.5 and peg.980) or (peg.1845 and peg.2244 and peg.2462 and peg.2464 and peg.2573 and peg.2658 and peg.2704 and peg.2901 and peg.2907 and peg.3451 and peg.3460 and peg.3545 and peg.4491 and peg.4492 and peg.5 and peg.864) or (peg.1845 and peg.2244 and peg.2462 and peg.2464 and peg.2573 and peg.2658 and peg.2704 and peg.2901 and peg.2907 and peg.3451 and peg.3460 and peg.3545 and peg.5 and peg.864 and peg.980) or (peg.1845 and peg.2244 and peg.2462 and peg.2464 and peg.2573 and peg.2658 and peg.2704 and peg.2901 and peg.2907 and peg.3451 and peg.3460 and peg.3742 and peg.4491 and peg.4492 and peg.5 and peg.864) or (peg.1845 and peg.2244 and peg.2462 and peg.2464 and peg.2573 and peg.2658 and peg.2704 and peg.2901 and peg.2907 and peg.3451 and peg.3460 and peg.3742 and peg.5 and peg.864 and peg.980) or (peg.1845 and peg.2244 and peg.2462 and peg.2464 and peg.2573 and peg.2658 and peg.2704 and peg.2901 and peg.2962 and peg.3451 and peg.3460 and peg.3545 and peg.3746 and peg.4491 and peg.4492 and peg.5) or (peg.1845 and peg.2244 and peg.2462 and peg.2464 and peg.2573 and peg.2658 and peg.2704 and peg.2901 and peg.2962 and peg.3451 and peg.3460 and peg.3545 and peg.3746 and peg.5 and peg.980) or (peg.1845 and peg.2244 and peg.2462 and peg.2464 and peg.2573 and peg.2658 and peg.2704 and peg.2901 and peg.2962 and peg.3451 and peg.3460 and peg.3742 and peg.3746 and peg.4491 and peg.4492 and peg.5) or (peg.1845 and peg.2244 and peg.2462 and peg.2464 and peg.2573 and peg.2658 and peg.2704 and peg.2901 and peg.2962 and peg.3451 and peg.3460 and peg.3742 and peg.3746 and peg.5 and peg.980) or (peg.1845 and peg.2244 and peg.2462 and peg.2464 and peg.2573 and peg.2658 and peg.2704 and peg.2901 and peg.3451 and peg.3460 and peg.3545 and peg.3746 and peg.4491 and peg.4492 and peg.5 and peg.864) or (peg.1845 and peg.2244 and peg.2462 and peg.2464 and peg.2573 and peg.2658 and peg.2704 and peg.2901 and peg.3451 and peg.3460 and peg.3545 and peg.3746 and peg.5 and peg.864 and peg.980) or (peg.1845 and peg.2244 and peg.2462 and peg.2464 and peg.2573 and peg.2658 and peg.2704 and peg.2901 and peg.3451 and peg.3460 and peg.3742 and peg.3746 and peg.4491 and peg.4492 and peg.5 and peg.864) or (peg.1845 and peg.2244 and peg.2462 and peg.2464 and peg.2573 and peg.2658 and peg.2704 and peg.2901 and peg.3451 and peg.3460 and peg.3742 and peg.3746 and peg.5 and peg.864 and peg.980) or (peg.1845 and peg.2244 and peg.2462 and peg.2464 and peg.2573 and peg.2704 and peg.2901 and peg.2907 and peg.2962 and peg.3451 and peg.3460 and peg.3545 and peg.3594 and peg.4491 and peg.4492 and peg.5) or (peg.1845 and peg.2244 and peg.2462 and peg.2464 and peg.2573 and peg.2704 and peg.2901 and peg.2907 and peg.2962 and peg.3451 and peg.3460 and peg.3545 and peg.3594 and peg.5 and peg.980) or (peg.1845 and peg.2244 and peg.2462 and peg.2464 and peg.2573 and peg.2704 and peg.2901 and peg.2907 and peg.2962 and peg.3451 and peg.3460 and peg.3545 and peg.3619 and peg.4491 and peg.4492 and peg.5) or (peg.1845 and peg.2244 and peg.2462 and peg.2464 and peg.2573 and peg.2704 and peg.2901 and peg.2907 and peg.2962 and peg.3451 and peg.3460 and peg.3545 and peg.3619 and peg.5 and peg.980) or (peg.1845 and peg.2244 and peg.2462 and peg.2464 and peg.2573 and peg.2704 and peg.2901 and peg.2907 and peg.2962 and peg.3451 and peg.3460 and peg.3545 and peg.3648 and peg.4491 and peg.4492 and peg.5) or (peg.1845 and peg.2244 and peg.2462 and peg.2464 and peg.2573 and peg.2704 and peg.2901 and peg.2907 and peg.2962 and peg.3451 and peg.3460 and peg.3545 and peg.3648 and peg.5 and peg.980) or (peg.1845 and peg.2244 and peg.2462 and peg.2464 and peg.2573 and peg.2704 and peg.2901 and peg.2907 and peg.2962 and peg.3451 and peg.3460 and peg.3545 and peg.3677 and peg.4491 and peg.4492 and peg.5) or (peg.1845 and peg.2244 and peg.2462 and peg.2464 and peg.2573 and peg.2704 and peg.2901 and peg.2907 and peg.2962 and peg.3451 and peg.3460 and peg.3545 and peg.3677 and peg.5 and peg.980) or (peg.1845 and peg.2244 and peg.2462 and peg.2464 and peg.2573 and peg.2704 and peg.2901 and peg.2907 and peg.2962 and peg.3451 and peg.3460 and peg.3545 and peg.3687 and peg.4491 and peg.4492 and peg.5) or (peg.1845 and peg.2244 and peg.2462 and peg.2464 and peg.2573 and peg.2704 and peg.2901 and peg.2907 and peg.2962 and peg.3451 and peg.3460 and peg.3545 and peg.3687 and peg.5 and peg.980) or (peg.1845 and peg.2244 and peg.2462 and peg.2464 and peg.2573 and peg.2704 and peg.2901 and peg.2907 and peg.2962 and peg.3451 and peg.3460 and peg.3594 and peg.3742 and peg.4491 and peg.4492 and peg.5) or (peg.1845 and peg.2244 and peg.2462 and peg.2464 and peg.2573 and peg.2704 and peg.2901 and peg.2907 and peg.2962 and peg.3451 and peg.3460 and peg.3594 and peg.3742 and peg.5 and peg.980) or (peg.1845 and peg.2244 and peg.2462 and peg.2464 and peg.2573 and peg.2704 and peg.2901 and peg.2907 and peg.2962 and peg.3451 and peg.3460 and peg.3619 and peg.3742 and peg.4491 and peg.4492 and peg.5) or (peg.1845 and peg.2244 and peg.2462 and peg.2464 and peg.2573 and peg.2704 and peg.2901 and peg.2907 and peg.2962 and peg.3451 and peg.3460 and peg.3619 and peg.3742 and peg.5 and peg.980) or (peg.1845 and peg.2244 and peg.2462 and peg.2464 and peg.2573 and peg.2704 and peg.2901 and peg.2907 and peg.2962 and peg.3451 and peg.3460 and peg.3648 and peg.3742 and peg.4491 and peg.4492 and peg.5) or (peg.1845 and peg.2244 and peg.2462 and peg.2464 and peg.2573 and peg.2704 and peg.2901 and peg.2907 and peg.2962 and peg.3451 and peg.3460 and peg.3648 and peg.3742 and peg.5 and peg.980) or (peg.1845 and peg.2244 and peg.2462 and peg.2464 and peg.2573 and peg.2704 and peg.2901 and peg.2907 and peg.2962 and peg.3451 and peg.3460 and peg.3677 and peg.3742 and peg.4491 and peg.4492 and peg.5) or (peg.1845 and peg.2244 and peg.2462 and peg.2464 and peg.2573 and peg.2704 and peg.2901 and peg.2907 and peg.2962 and peg.3451 and peg.3460 and peg.3677 and peg.3742 and peg.5 and peg.980) or (peg.1845 and peg.2244 and peg.2462 and peg.2464 and peg.2573 and peg.2704 and peg.2901 and peg.2907 and peg.2962 and peg.3451 and peg.3460 and peg.3687 and peg.3742 and peg.4491 and peg.4492 and peg.5) or (peg.1845 and peg.2244 and peg.2462 and peg.2464 and peg.2573 and peg.2704 and peg.2901 and peg.2907 and peg.2962 and peg.3451 and peg.3460 and peg.3687 and peg.3742 and peg.5 and peg.980) or (peg.1845 and peg.2244 and peg.2462 and peg.2464 and peg.2573 and peg.2704 and peg.2901 and peg.2907 and peg.3451 and peg.3460 and peg.3545 and peg.3594 and peg.4491 and peg.4492 and peg.5 and peg.864) or (peg.1845 and peg.2244 and peg.2462 and peg.2464 and peg.2573 and peg.2704 and peg.2901 and peg.2907 and peg.3451 and peg.3460 and peg.3545 and peg.3594 and peg.5 and peg.864 and peg.980) or (peg.1845 and peg.2244 and peg.2462 and peg.2464 and peg.2573 and peg.2704 and peg.2901 and peg.2907 and peg.3451 and peg.3460 and peg.3545 and peg.3619 and peg.4491 and peg.4492 and peg.5 and peg.864) or (peg.1845 and peg.2244 and peg.2462 and peg.2464 and peg.2573 and peg.2704 and peg.2901 and peg.2907 and peg.3451 and peg.3460 and peg.3545 and peg.3619 and peg.5 and peg.864 and peg.980) or (peg.1845 and peg.2244 and peg.2462 and peg.2464 and peg.2573 and peg.2704 and peg.2901 and peg.2907 and peg.3451 and peg.3460 and peg.3545 and peg.3648 and peg.4491 and peg.4492 and peg.5 and peg.864) or (peg.1845 and peg.2244 and peg.2462 and peg.2464 and peg.2573 and peg.2704 and peg.2901 and peg.2907 and peg.3451 and peg.3460 and peg.3545 and peg.3648 and peg.5 and peg.864 and peg.980) or (peg.1845 and peg.2244 and peg.2462 and peg.2464 and peg.2573 and peg.2704 and peg.2901 and peg.2907 and peg.3451 and peg.3460 and peg.3545 and peg.3677 and peg.4491 and peg.4492 and peg.5 and peg.864) or (peg.1845 and peg.2244 and peg.2462 and peg.2464 and peg.2573 and peg.2704 and peg.2901 and peg.2907 and peg.3451 and peg.3460 and peg.3545 and peg.3677 and peg.5 and peg.864 and peg.980) or (peg.1845 and peg.2244 and peg.2462 and peg.2464 and peg.2573 and peg.2704 and peg.2901 and peg.2907 and peg.3451 and peg.3460 and peg.3545 and peg.3687 and peg.4491 and peg.4492 and peg.5 and peg.864) or (peg.1845 and peg.2244 and peg.2462 and peg.2464 and peg.2573 and peg.2704 and peg.2901 and peg.2907 and peg.3451 and peg.3460 and peg.3545 and peg.3687 and peg.5 and peg.864 and peg.980) or (peg.1845 and peg.2244 and peg.2462 and peg.2464 and peg.2573 and peg.2704 and peg.2901 and peg.2907 and peg.3451 and peg.3460 and peg.3594 and peg.3742 and peg.4491 and peg.4492 and peg.5 and peg.864) or (peg.1845 and peg.2244 and peg.2462 and peg.2464 and peg.2573 and peg.2704 and peg.2901 and peg.2907 and peg.3451 and peg.3460 and peg.3594 and peg.3742 and peg.5 and peg.864 and peg.980) or (peg.1845 and peg.2244 and peg.2462 and peg.2464 and peg.2573 and peg.2704 and peg.2901 and peg.2907 and peg.3451 and peg.3460 and peg.3619 and peg.3742 and peg.4491 and peg.4492 and peg.5 and peg.864) or (peg.1845 and peg.2244 and peg.2462 and peg.2464 and peg.2573 and peg.2704 and peg.2901 and peg.2907 and peg.3451 and peg.3460 and peg.3619 and peg.3742 and peg.5 and peg.864 and peg.980) or (peg.1845 and peg.2244 and peg.2462 and peg.2464 and peg.2573 and peg.2704 and peg.2901 and peg.2907 and peg.3451 and peg.3460 and peg.3648 and peg.3742 and peg.4491 and peg.4492 and peg.5 and peg.864) or (peg.1845 and peg.2244 and peg.2462 and peg.2464 and peg.2573 and peg.2704 and peg.2901 and peg.2907 and peg.3451 and peg.3460 and peg.3648 and peg.3742 and peg.5 and peg.864 and peg.980) or (peg.1845 and peg.2244 and peg.2462 and peg.2464 and peg.2573 and peg.2704 and peg.2901 and peg.2907 and peg.3451 and peg.3460 and peg.3677 and peg.3742 and peg.4491 and peg.4492 and peg.5 and peg.864) or (peg.1845 and peg.2244 and peg.2462 and peg.2464 and peg.2573 and peg.2704 and peg.2901 and peg.2907 and peg.3451 and peg.3460 and peg.3677 and peg.3742 and peg.5 and peg.864 and peg.980) or (peg.1845 and peg.2244 and peg.2462 and peg.2464 and peg.2573 and peg.2704 and peg.2901 and peg.2907 and peg.3451 and peg.3460 and peg.3687 and peg.3742 and peg.4491 and peg.4492 and peg.5 and peg.864) or (peg.1845 and peg.2244 and peg.2462 and peg.2464 and peg.2573 and peg.2704 and peg.2901 and peg.2907 and peg.3451 and peg.3460 and peg.3687 and peg.3742 and peg.5 and peg.864 and peg.980) or (peg.1845 and peg.2244 and peg.2462 and peg.2464 and peg.2573 and peg.2704 and peg.2901 and peg.2962 and peg.3451 and peg.3460 and peg.3545 and peg.3594 and peg.3746 and peg.4491 and peg.4492 and peg.5) or (peg.1845 and peg.2244 and peg.2462 and peg.2464 and peg.2573 and peg.2704 and peg.2901 and peg.2962 and peg.3451 and peg.3460 and peg.3545 and peg.3594 and peg.3746 and peg.5 and peg.980) or (peg.1845 and peg.2244 and peg.2462 and peg.2464 and peg.2573 and peg.2704 and peg.2901 and peg.2962 and peg.3451 and peg.3460 and peg.3545 and peg.3619 and peg.3746 and peg.4491 and peg.4492 and peg.5) or (peg.1845 and peg.2244 and peg.2462 and peg.2464 and peg.2573 and peg.2704 and peg.2901 and peg.2962 and peg.3451 and peg.3460 and peg.3545 and peg.3619 and peg.3746 and peg.5 and peg.980) or (peg.1845 and peg.2244 and peg.2462 and peg.2464 and peg.2573 and peg.2704 and peg.2901 and peg.2962 and peg.3451 and peg.3460 and peg.3545 and peg.3648 and peg.3746 and peg.4491 and peg.4492 and peg.5) or (peg.1845 and peg.2244 and peg.2462 and peg.2464 and peg.2573 and peg.2704 and peg.2901 and peg.2962 and peg.3451 and peg.3460 and peg.3545 and peg.3648 and peg.3746 and peg.5 and peg.980) or (peg.1845 and peg.2244 and peg.2462 and peg.2464 and peg.2573 and peg.2704 and peg.2901 and peg.2962 and peg.3451 and peg.3460 and peg.3545 and peg.3677 and peg.3746 and peg.4491 and peg.4492 and peg.5) or (peg.1845 and peg.2244 and peg.2462 and peg.2464 and peg.2573 and peg.2704 and peg.2901 and peg.2962 and peg.3451 and peg.3460 and peg.3545 and peg.3677 and peg.3746 and peg.5 and peg.980) or (peg.1845 and peg.2244 and peg.2462 and peg.2464 and peg.2573 and peg.2704 and peg.2901 and peg.2962 and peg.3451 and peg.3460 and peg.3545 and peg.3687 and peg.3746 and peg.4491 and peg.4492 and peg.5) or (peg.1845 and peg.2244 and peg.2462 and peg.2464 and peg.2573 and peg.2704 and peg.2901 and peg.2962 and peg.3451 and peg.3460 and peg.3545 and peg.3687 and peg.3746 and peg.5 and peg.980) or (peg.1845 and peg.2244 and peg.2462 and peg.2464 and peg.2573 and peg.2704 and peg.2901 and peg.2962 and peg.3451 and peg.3460 and peg.3594 and peg.3742 and peg.3746 and peg.4491 and peg.4492 and peg.5) or (peg.1845 and peg.2244 and peg.2462 and peg.2464 and peg.2573 and peg.2704 and peg.2901 and peg.2962 and peg.3451 and peg.3460 and peg.3594 and peg.3742 and peg.3746 and peg.5 and peg.980) or (peg.1845 and peg.2244 and peg.2462 and peg.2464 and peg.2573 and peg.2704 and peg.2901 and peg.2962 and peg.3451 and peg.3460 and peg.3619 and peg.3742 and peg.3746 and peg.4491 and peg.4492 and peg.5) or (peg.1845 and peg.2244 and peg.2462 and peg.2464 and peg.2573 and peg.2704 and peg.2901 and peg.2962 and peg.3451 and peg.3460 and peg.3619 and peg.3742 and peg.3746 and peg.5 and peg.980) or (peg.1845 and peg.2244 and peg.2462 and peg.2464 and peg.2573 and peg.2704 and peg.2901 and peg.2962 and peg.3451 and peg.3460 and peg.3648 and peg.3742 and peg.3746 and peg.4491 and peg.4492 and peg.5) or (peg.1845 and peg.2244 and peg.2462 and peg.2464 and peg.2573 and peg.2704 and peg.2901 and peg.2962 and peg.3451 and peg.3460 and peg.3648 and peg.3742 and peg.3746 and peg.5 and peg.980) or (peg.1845 and peg.2244 and peg.2462 and peg.2464 and peg.2573 and peg.2704 and peg.2901 and peg.2962 and peg.3451 and peg.3460 and peg.3677 and peg.3742 and peg.3746 and peg.4491 and peg.4492 and peg.5) or (peg.1845 and peg.2244 and peg.2462 and peg.2464 and peg.2573 and peg.2704 and peg.2901 and peg.2962 and peg.3451 and peg.3460 and peg.3677 and peg.3742 and peg.3746 and peg.5 and peg.980) or (peg.1845 and peg.2244 and peg.2462 and peg.2464 and peg.2573 and peg.2704 and peg.2901 and peg.2962 and peg.3451 and peg.3460 and peg.3687 and peg.3742 and peg.3746 and peg.4491 and peg.4492 and peg.5) or (peg.1845 and peg.2244 and peg.2462 and peg.2464 and peg.2573 and peg.2704 and peg.2901 and peg.2962 and peg.3451 and peg.3460 and peg.3687 and peg.3742 and peg.3746 and peg.5 and peg.980) or (peg.1845 and peg.2244 and peg.2462 and peg.2464 and peg.2573 and peg.2704 and peg.2901 and peg.3451 and peg.3460 and peg.3545 and peg.3594 and peg.3746 and peg.4491 and peg.4492 and peg.5 and peg.864) or (peg.1845 and peg.2244 and peg.2462 and peg.2464 and peg.2573 and peg.2704 and peg.2901 and peg.3451 and peg.3460 and peg.3545 and peg.3594 and peg.3746 and peg.5 and peg.864 and peg.980) or (peg.1845 and peg.2244 and peg.2462 and peg.2464 and peg.2573 and peg.2704 and peg.2901 and peg.3451 and peg.3460 and peg.3545 and peg.3619 and peg.3746 and peg.4491 and peg.4492 and peg.5 and peg.864) or (peg.1845 and peg.2244 and peg.2462 and peg.2464 and peg.2573 and peg.2704 and peg.2901 and peg.3451 and peg.3460 and peg.3545 and peg.3619 and peg.3746 and peg.5 and peg.864 and peg.980) or (peg.1845 and peg.2244 and peg.2462 and peg.2464 and peg.2573 and peg.2704 and peg.2901 and peg.3451 and peg.3460 and peg.3545 and peg.3648 and peg.3746 and peg.4491 and peg.4492 and peg.5 and peg.864) or (peg.1845 and peg.2244 and peg.2462 and peg.2464 and peg.2573 and peg.2704 and peg.2901 and peg.3451 and peg.3460 and peg.3545 and peg.3648 and peg.3746 and peg.5 and peg.864 and peg.980) or (peg.1845 and peg.2244 and peg.2462 and peg.2464 and peg.2573 and peg.2704 and peg.2901 and peg.3451 and peg.3460 and peg.3545 and peg.3677 and peg.3746 and peg.4491 and peg.4492 and peg.5 and peg.864) or (peg.1845 and peg.2244 and peg.2462 and peg.2464 and peg.2573 and peg.2704 and peg.2901 and peg.3451 and peg.3460 and peg.3545 and peg.3677 and peg.3746 and peg.5 and peg.864 and peg.980) or (peg.1845 and peg.2244 and peg.2462 and peg.2464 and peg.2573 and peg.2704 and peg.2901 and peg.3451 and peg.3460 and peg.3545 and peg.3687 and peg.3746 and peg.4491 and peg.4492 and peg.5 and peg.864) or (peg.1845 and peg.2244 and peg.2462 and peg.2464 and peg.2573 and peg.2704 and peg.2901 and peg.3451 and peg.3460 and peg.3545 and peg.3687 and peg.3746 and peg.5 and peg.864 and peg.980) or (peg.1845 and peg.2244 and peg.2462 and peg.2464 and peg.2573 and peg.2704 and peg.2901 and peg.3451 and peg.3460 and peg.3594 and peg.3742 and peg.3746 and peg.4491 and peg.4492 and peg.5 and peg.864) or (peg.1845 and peg.2244 and peg.2462 and peg.2464 and peg.2573 and peg.2704 and peg.2901 and peg.3451 and peg.3460 and peg.3594 and peg.3742 and peg.3746 and peg.5 and peg.864 and peg.980) or (peg.1845 and peg.2244 and peg.2462 and peg.2464 and peg.2573 and peg.2704 and peg.2901 and peg.3451 and peg.3460 and peg.3619 and peg.3742 and peg.3746 and peg.4491 and peg.4492 and peg.5 and peg.864) or (peg.1845 and peg.2244 and peg.2462 and peg.2464 and peg.2573 and peg.2704 and peg.2901 and peg.3451 and peg.3460 and peg.3619 and peg.3742 and peg.3746 and peg.5 and peg.864 and peg.980) or (peg.1845 and peg.2244 and peg.2462 and peg.2464 and peg.2573 and peg.2704 and peg.2901 and peg.3451 and peg.3460 and peg.3648 and peg.3742 and peg.3746 and peg.4491 and peg.4492 and peg.5 and peg.864) or (peg.1845 and peg.2244 and peg.2462 and peg.2464 and peg.2573 and peg.2704 and peg.2901 and peg.3451 and peg.3460 and peg.3648 and peg.3742 and peg.3746 and peg.5 and peg.864 and peg.980) or (peg.1845 and peg.2244 and peg.2462 and peg.2464 and peg.2573 and peg.2704 and peg.2901 and peg.3451 and peg.3460 and peg.3677 and peg.3742 and peg.3746 and peg.4491 and peg.4492 and peg.5 and peg.864) or (peg.1845 and peg.2244 and peg.2462 and peg.2464 and peg.2573 and peg.2704 and peg.2901 and peg.3451 and peg.3460 and peg.3677 and peg.3742 and peg.3746 and peg.5 and peg.864 and peg.980) or (peg.1845 and peg.2244 and peg.2462 and peg.2464 and peg.2573 and peg.2704 and peg.2901 and peg.3451 and peg.3460 and peg.3687 and peg.3742 and peg.3746 and peg.4491 and peg.4492 and peg.5 and peg.864) or (peg.1845 and peg.2244 and peg.2462 and peg.2464 and peg.2573 and peg.2704 and peg.2901 and peg.3451 and peg.3460 and peg.3687 and peg.3742 and peg.3746 and peg.5 and peg.864 and peg.980) | -
Biomass | 40 H2O + 40 ATP + 3.35683e-06 NAD + 2.99895e-06 NADP + 2.90867e-06 CoA + 1.26263e-05 PPi + 2.83809e-06 FAD + 9.03342e-06 Pyridoxal phosphate + 5.56948e-06 S-Adenosyl-L-methionine + 6.42261e-06 AMP + 3.61925e-06 Heme + 4.0404e-05 Mn2+ + 5.03905e-06 GDP + 3.4188e-05 Zn2+ + 4.2735e-06 GTP + 6.90131e-06 CMP + 2.31481e-05 Sulfate + 4.62963e-06 CTP + 5.25348e-06 TPP + 3.52734e-05 Cu2+ + 5.55556e-05 Ca2+ + 5.0163e-06 Tetrahydrofolate + 5.5417e-06 CDP + 6.34921e-05 Cl- + 2.46914e-05 Putrescine + 6.13874e-06 GMP + 3.76648e-05 Co2+ + 1.40736e-06 Calomide + 4.71809e-06 10-Formyltetrahydrofolate + 5.69801e-05 K+ + 5.91017e-06 Riboflavin + 9.25926e-05 Mg + 1.5015e-05 Spermidine + 4.86263e-06 5-Methyltetrahydrofolate + 2.44738e-06 Siroheme + 6.76407e-05 Bactoprenyl diphosphate + 3.96825e-05 Fe2+ + 3.96825e-05 fe3 + 0.025 DNA + 0.05 mRNA + 0.5 Protein + 6.22471e-06 ACP + 3.16556e-06 2-Demethylmenaquinone 8 + 1.49844e-05 core oligosaccharide lipid A + 3.10366e-06 Menaquinone 8 + 1.67336e-05 phosphatidylethanolamine dioctadecanoyl + 1.60875e-05 Phosphatidylglycerol dioctadecanoyl + 3.06091e-06 Ubiquinone-8 + 3.15338e-05 Peptidoglycan polymer (n subunits) + 1.73853e-05 Diisoheptadecanoylphosphatidylethanolamine + 1.73853e-05 Dianteisoheptadecanoylphosphatidylethanolamine + 1.66889e-05 Diisoheptadecanoylphosphatidylglycerol + 1.66889e-05 Dianteisoheptadecanoylphosphatidylglycerol => 40 ADP + 40 Phosphate + 40 H+ + 1.40736e-06 Dimethylbenzimidazole + 1.40736e-06 Cobinamide + Biomass + 6.22471e-06 apo-ACP + 3.15338e-05 Peptidoglycan polymer (n-1 subunits) | cytosol | - | BOF | -
Peptidoglycan subunit synthesis | Undecaprenyl-diphospho-N-acetylmuramoyl--N-acetylglucosamine-L-ala-D-glu-meso-2-6-diaminopimeloyl-D-ala-D-ala + Peptidoglycan polymer (n-1 subunits) <=> Bactoprenyl diphosphate + Peptidoglycan polymer (n subunits) | cytosol | - | peg.1524 | -
Ribonucleotide reductase: GTP | GTP + trdrd => H2O + dGTP + trdox | cytosol | 1.17.4.2 | peg.4028 | -
Ribonucleotide reductase: ADP | ADP + trdrd => H2O + dADP + trdox | cytosol | 1.17.4.1 | (peg.4035 and peg.4036) or (peg.518 and peg.519) | -
guanylate kinase (GMP:dATP) | dATP + GMP <=> GDP + dADP | cytosol | 2.7.4.8 | peg.739 | -
ATP:nucleoside-diphosphate phosphatransferase | ATP + dADP <=> ADP + dATP | cytosol | 2.7.4.6 | peg.4937 | -
2'-Deoxycytidine diphosphate:oxidized-thioredoxin 2'-oxidoreductase | CDP + trdrd => H2O + dCDP + trdox | cytosol | 1.17.4.1 | (peg.4035 and peg.4036) or (peg.518 and peg.519) | -
Ribonucleotide reductase: ATP | ATP + trdrd => H2O + dATP + trdox | cytosol | 1.17.4.2 | peg.4028 | -
2'-Deoxyuridine 5'-diphosphate:oxidized-thioredoxin | UDP + trdrd => H2O + dUDP + trdox | cytosol | 1.17.4.1 | (peg.4035 and peg.4036) or (peg.518 and peg.519) | -
ATP:dTMP phosphotransferase | ATP + dUMP <=> ADP + dUDP | cytosol | 2.7.4.4 | peg.571 | -
Ribonucleotide reductase: UTP | UTP + trdrd => H2O + dUTP + trdox | cytosol | 1.17.4.2 | peg.4028 | -
hydrogen peroxide reductase (thioredoxin) | H2O2 + trdrd => 2 H2O + trdox | cytosol | 1.11.1.- | (peg.1337) or (peg.1618) or (peg.2106) or (peg.3915) or (peg.4115) or (peg.4610) or (peg.568) | -
Ribonucleotide reductase: CTP | CTP + trdrd => H2O + dCTP + trdox | cytosol | 1.17.4.2 | peg.4028 | -
succinate dehyrdogenase | FADH2 + Ubiquinone-8 => FAD + Ubiquinol-8 | cytosol | - | (peg.3303 and peg.3304) or (peg.672 and peg.673) | -
Gly-Try aminopeptidase | H2O + Gly-Tyr <=> Glycine + L-Tyrosine | cytosol | 3.4.11.2 | (peg.1342) or (peg.158) or (peg.1756) or (peg.2389) | -
Gly-Phe aminopeptidase | H2O + Gly-Phe <=> Glycine + L-Phenylalanine | cytosol | 3.4.11.2 | (peg.1342) or (peg.158) or (peg.1756) or (peg.2389) | -
aminopeptidase | H2O + gly-asp-L <=> Glycine + L-Aspartate | cytosol | 3.4.11.2 | (peg.1342) or (peg.158) or (peg.1756) or (peg.2389) | -
aldehyde dehydrogenase (aminoacetaldehyde, NAD) | H2O + NAD + Aminoacetaldehyde <=> NADH + Glycine + 2 H+ | cytosol | - | (peg.2950) or (peg.4674) | -
Gly-Leu aminopeptidase | H2O + Gly-Leu <=> Glycine + L-Leucine | cytosol | 3.4.11.2 | (peg.1342) or (peg.158) or (peg.1756) or (peg.2389) | -
Protein synthesis (B. subtilis) | 0.4928 L-Glutamate + 0.7723 Glycine + 0.5051 L-Alanine + 0.6114 L-Lysine + 0.2801 L-Aspartate + 0.3653 L-Arginine + 0.4928 L-Glutamine + 0.4091 L-Serine + 0.2145 L-Methionine + 0.1028 L-Tryptophan + 0.3329 L-Phenylalanine + 0.2097 L-Tyrosine + 0.1073 L-Cysteine + 0.6555 L-Leucine + 0.1546 L-Histidine + 0.3041 L-Proline + 0.2801 L-Asparagine + 0.5807 L-Valine + 0.3526 L-Threonine + 0.5107 L-Isoleucine <=> Protein | cytosol | - | (peg.100 and peg.1001 and peg.109 and peg.1242 and peg.1295 and peg.138 and peg.1439 and peg.1604 and peg.1605 and peg.1606 and peg.1888 and peg.1913 and peg.1927 and peg.1934 and peg.1935 and peg.1936 and peg.2128 and peg.2172 and peg.2257 and peg.2267 and peg.24 and peg.249 and peg.26 and peg.27 and peg.2773 and peg.2951 and peg.3362 and peg.3456 and peg.3457 and peg.3458 and peg.368 and peg.370 and peg.371 and peg.372 and peg.373 and peg.376 and peg.377 and peg.378 and peg.379 and peg.380 and peg.381 and peg.382 and peg.383 and peg.384 and peg.385 and peg.386 and peg.387 and peg.388 and peg.389 and peg.390 and peg.391 and peg.392 and peg.393 and peg.394 and peg.395 and peg.396 and peg.398 and peg.399 and peg.4899 and peg.4900 and peg.4943 and peg.4944 and peg.5013 and peg.562 and peg.580 and peg.644 and peg.701 and peg.764 and peg.843 and peg.853 and peg.985) or (peg.100 and peg.1001 and peg.109 and peg.1242 and peg.1295 and peg.138 and peg.1439 and peg.1604 and peg.1605 and peg.1606 and peg.1888 and peg.1913 and peg.1927 and peg.1934 and peg.1935 and peg.1936 and peg.2128 and peg.2172 and peg.2257 and peg.2267 and peg.24 and peg.249 and peg.26 and peg.27 and peg.2773 and peg.2951 and peg.3456 and peg.3457 and peg.3458 and peg.368 and peg.370 and peg.371 and peg.372 and peg.373 and peg.376 and peg.377 and peg.378 and peg.379 and peg.380 and peg.381 and peg.382 and peg.383 and peg.384 and peg.385 and peg.386 and peg.387 and peg.388 and peg.389 and peg.390 and peg.391 and peg.392 and peg.393 and peg.394 and peg.395 and peg.396 and peg.398 and peg.399 and peg.4899 and peg.4900 and peg.4943 and peg.4944 and peg.5013 and peg.547 and peg.562 and peg.580 and peg.644 and peg.701 and peg.764 and peg.843 and peg.853 and peg.985) | -
aminopeptidase | H2O + Gly-Met <=> Glycine + L-Methionine | cytosol | 3.4.11.2 | (peg.1342) or (peg.158) or (peg.1756) or (peg.2389) | -
Gly-Cys aminopeptidase | H2O + Gly-Cys <=> Glycine + L-Cysteine | cytosol | 3.4.11.2 | (peg.1342) or (peg.158) or (peg.1756) or (peg.2389) | -
aminopeptidase | H2O + gly-glu-L <=> L-Glutamate + Glycine | cytosol | - | (peg.1342) or (peg.158) or (peg.1756) or (peg.2389) | -
(5-Glutamyl)-peptide:amino-acid 5-glutamyltransferase | L-Glutamate + H+ + L-3-Cyanoalanine => H2O + CO2 + gamma-Glutamyl-3-aminopropiononitrile | cytosol | 2.3.2.2 | peg.4467 | -
glutathione hydralase (periplasmic) | H2O + GSH <=> L-Glutamate + Cys-Gly | cytosol | 2.3.2.2 | peg.4467 | -
(5-Glutamyl)-peptide:amino-acid 5-glutamyltransferase | L-Glutamate + L-3-Cyanoalanine <=> H2O + gamma-Glutamyl-beta-cyanoalanine | cytosol | 2.3.2.2 | peg.4467 | -
aminopeptidase | H2O + ala-L-glu-L <=> L-Glutamate + L-Alanine | cytosol | - | (peg.1342) or (peg.158) or (peg.1756) or (peg.2389) | -
4-Hydroxy-L-glutamate:2-oxoglutarate aminotransferase | 2-Oxoglutarate + 4-Hydroxy-L-glutamate <=> L-Glutamate + 4-Hydroxy-2-oxoglutarate | cytosol | 2.6.1.23 | (peg.1741) or (peg.2260) or (peg.513) | -
10-Formyltetrahydrofolate:L-glutamate ligase (ADP-forming) | ATP + L-Glutamate + 10-Formyltetrahydrofolate => ADP + Phosphate + H+ + 10-Formyl-THF-L-glutamate | cytosol | 6.3.2.12 | peg.459 | -
Acetyl-L,L-diaminopimelate aminotransferase | 2-Oxoglutarate + N-acetyl-LL-2,6-diaminopimelate <=> L-Glutamate + L-2-Acetamido-6-oxopimelate | cytosol | 2.6.1.- | GAP FILLING | -
Acetyl-CoA:L-2,3,4,5-tetrahydrodipicolinate N2-acetyltransferase | H2O + Acetyl-CoA + tetrahydrodipicolinate <=> CoA + L-2-Acetamido-6-oxopimelate | cytosol | 2.3.1.89 | GAP FILLING | -
aminopeptidase | H2O + H+ + met-L-ala-L <=> L-Alanine + L-Methionine | cytosol | - | (peg.1342) or (peg.158) or (peg.1756) or (peg.2389) | -
aminopeptidase | H2O + ala-L-Thr-L <=> L-Alanine + L-Threonine | cytosol | 3.4.11.2 | (peg.1342) or (peg.158) or (peg.1756) or (peg.2389) | -
aminopeptidase | H2O + Ala-Leu <=> L-Alanine + L-Leucine | cytosol | 3.4.11.2 | (peg.1342) or (peg.158) or (peg.1756) or (peg.2389) | -
aminopeptidase | H2O + Ala-His <=> L-Alanine + L-Histidine | cytosol | 3.4.11.2 | (peg.1342) or (peg.158) or (peg.1756) or (peg.2389) | -
aminopeptidase | H2O + Ala-Gln <=> L-Alanine + L-Glutamine | cytosol | 3.4.11.2 | (peg.1342) or (peg.158) or (peg.1756) or (peg.2389) | -
aminopeptidase | H2O + L-alanylglycine <=> Glycine + L-Alanine | cytosol | 3.4.13.18 | (peg.1342) or (peg.158) or (peg.1756) or (peg.2389) | -
membrane alanyl aminopeptidase | H2O + Cys-Gly <=> Glycine + L-Cysteine | cytosol | 3.4.11.2 | (peg.1342) or (peg.158) or (peg.1756) or (peg.2389) | -
aminopeptidase | H2O + Gly-Gln <=> Glycine + L-Glutamine | cytosol | 3.4.13.18 | (peg.1342) or (peg.158) or (peg.1756) or (peg.2389) | -
aminopeptidase | H2O + gly-asn-L <=> Glycine + L-Asparagine | cytosol | 3.4.11.2 | (peg.1342) or (peg.158) or (peg.1756) or (peg.2389) | -
Carbon-dioxide:L-glutamine amido-ligase (ADP-forming, | H2O + 2 ATP + L-Glutamine + H2CO3 => 2 ADP + Phosphate + L-Glutamate + H+ + Carbamoylphosphate | cytosol | 6.3.5.5 | peg.367 and peg.99 | -
Carbamoyl-phosphate:L-aspartate carbamoyltransferase | L-Aspartate + Carbamoylphosphate => Phosphate + 2 H+ + N-Carbamoyl-L-aspartate | cytosol | 2.1.3.2 | peg.4506 | -
(S)-Dihydroorotate amidohydrolase | H2O + S-Dihydroorotate <=> H+ + N-Carbamoyl-L-aspartate | cytosol | 3.5.2.3 | (peg.2438) or (peg.550) | -
rxn05144 | L-Glutamine + Glyceraldehyde3-phosphate + D-Ribulose5-phosphate => 3 H2O + Phosphate + Pyridoxal phosphate + L-Glutamate + 2 H+ | cytosol | - | GAP FILLING | -
thiazole phosphate synthesis | ATP + L-Tyrosine + L-Cysteine + 1-deoxy-D-xylulose5-phosphate => H2O + CO2 + PPi + AMP + L-Alanine + 4-Methyl-5--2-phosphoethyl-thiazole + 4-Hydroxy-benzylalcohol | cytosol | - | (peg.1172 and peg.1598 and peg.4600) or (peg.1598 and peg.2008 and peg.4600) or (peg.1598 and peg.2500 and peg.4600) or (peg.1598 and peg.2779 and peg.4600) or (peg.1598 and peg.2990 and peg.4600) or (peg.1598 and peg.3962 and peg.4600) or (peg.1598 and peg.4173 and peg.4600) or (peg.1598 and peg.4600 and peg.4616) | -